Methane metabolism - Pseudomonas sp. HS6
KEGG pathway pshs00680
Organism: Pseudomonas sp. HS6 (Prokaryotes > Bacteria > other Gammaproteobacteria > Pseudomonas)
The steps and any description are KEGG's general ones. This genome's genes are matched to them by orthology.
Class: Metabolism > Energy metabolism

Serine biosynthesis, glycerate-3P => serine (module M00020, complete in this genome)
1) 3-Phospho-D-glycerate => 3-Phosphonooxypyruvate. 3-Phospho-D-glycerate + NAD+ <=> 3-Phosphonooxypyruvate + NADH + H+ (R01513, EC 1.1.1.95). Catalysed by D-3-phosphoglycerate dehydrogenase / 2-oxoglutarate reductase: serA (JJN09_21530).
2) 3-Phosphonooxypyruvate => O-Phospho-L-serine. O-Phospho-L-serine + 2-Oxoglutarate <=> 3-Phosphonooxypyruvate + L-Glutamate (R04173, EC 2.6.1.52). Catalysed by phosphoserine aminotransferase: serC (JJN09_17600).
3) O-Phospho-L-serine => L-Serine. O-Phospho-L-serine + H2O <=> L-Serine + Orthophosphate (R00582, EC 3.1.3.3). Catalysed by phosphoserine phosphatase: serB (JJN09_15955); phosphoserine / homoserine phosphotransferase: thrH (JJN09_27340).

Formaldehyde assimilation, serine pathway (module M00346, partly present)
1) Glycine => L-Serine. 5,10-Methylenetetrahydrofolate + Glycine + H2O <=> Tetrahydrofolate + L-Serine (R00945, EC 2.1.2.1). Catalysed by glycine hydroxymethyltransferase: JJN09_20675, JJN09_22085.
2) L-Serine => Hydroxypyruvate. Reaction R00588. No gene is listed for this step.
3) Hydroxypyruvate => D-Glycerate. D-Glycerate + NAD+ <=> Hydroxypyruvate + NADH + H+ (R01388, EC 1.1.1.29). Catalysed by glycerate dehydrogenase: JJN09_28155.
4) D-Glycerate => 2-Phospho-D-glycerate. D-Glycerate + ATP <=> 2-Phospho-D-glycerate + ADP (R08572, EC 2.7.1.165). Catalysed by glycerate 2-kinase: JJN09_24665.
5) 2-Phospho-D-glycerate <=> Phosphoenolpyruvate. 2-Phospho-D-glycerate <=> Phosphoenolpyruvate + H2O (R00658, EC 4.2.1.11). Catalysed by enolase 1/2/3: eno (JJN09_01755).
6) Phosphoenolpyruvate => Oxaloacetate. Orthophosphate + Oxaloacetate <=> H2O + Phosphoenolpyruvate + CO2 (R00345, EC 4.1.1.31). Catalysed by phosphoenolpyruvate carboxylase: ppc (JJN09_02005).
7) Oxaloacetate => (S)-Malate. Reaction R00342. No gene is listed for this step.
8) (S)-Malate => L-Malyl-CoA. Reaction R01256. No gene is listed for this step.
9) L-Malyl-CoA => Glyoxylate. Reaction R00473. No gene is listed for this step.
10) Glyoxylate => Glycine. Reaction R00588. No gene is listed for this step.

Formaldehyde assimilation, xylulose monophosphate pathway (module M00344, partly present)
1) Formaldehyde => Glycerone. Reaction R01440. No gene is listed for this step.
2) Glycerone => Glycerone phosphate. Reaction R01011. No gene is listed for this step.
3) Glycerone phosphate <=> D-Fructose 1,6-bisphosphate. D-Fructose 1,6-bisphosphate <=> Glycerone phosphate + D-Glyceraldehyde 3-phosphate (R01068, EC 4.1.2.13). Catalysed by fructose-bisphosphate aldolase, class II: fba (JJN09_20915).
4) D-Fructose 1,6-bisphosphate => D-Fructose 6-phosphate. D-Fructose 1,6-bisphosphate + H2O <=> D-Fructose 6-phosphate + Orthophosphate (R00762, EC 3.1.3.11). Catalysed by fructose-1,6-bisphosphatase I: JJN09_25150.

Further reactions
- Acetyl phosphate <=> Acetyl-CoA. Acetyl-CoA + Orthophosphate <=> CoA + Acetyl phosphate (R00230, EC 2.3.1.8). Catalysed by phosphate acetyltransferase: pta (JJN09_02940).
- Acetate <=> Acetyl-CoA. ATP + Acetate + CoA <=> AMP + Diphosphate + Acetyl-CoA (R00235, EC 6.2.1.1). Catalysed by acetyl-CoA synthetase: JJN09_05060, acs (JJN09_14785), acs (JJN09_21750).
- L-Serine => 5,10-Methylenetetrahydromethanopterin. L-Serine + 5,6,7,8-Tetrahydromethanopterin <=> 5,10-Methylenetetrahydromethanopterin + Glycine + H2O (R09099, EC 2.1.2.1). Catalysed by glycine hydroxymethyltransferase: JJN09_20675, JJN09_22085.
- 2-Phospho-D-glycerate <=> 3-Phospho-D-glycerate (R01518, EC 5.4.2.12). Catalysed by 2,3-bisphosphoglycerate-independent phosphoglycerate mutase: JJN09_25240.
- Formate => CO2. Formate + NAD+ <=> H+ + CO2 + NADH (R00519, EC 1.17.1.9). Catalysed by formate dehydrogenase major subunit: fdnG (JJN09_05785); formate dehydrogenase iron-sulfur subunit: fdxH (JJN09_05780); formate dehydrogenase subunit gamma: JJN09_05775.
- Pyruvate => Phosphoenolpyruvate. ATP + Pyruvate + H2O <=> AMP + Phosphoenolpyruvate + Orthophosphate (R00199, EC 2.7.9.2). Catalysed by pyruvate, water dikinase: ppsA (JJN09_27270).
- Methylamine => Formaldehyde. Methylamine + H2O + 2 Amicyanin <=> Formaldehyde + Ammonia + 2 Reduced amicyanin + 2 H+ (R00606, EC 1.4.9.1). Catalysed by quinohemoprotein amine dehydrogenase: peaA (JJN09_10915).
- Formaldehyde => Formate. Formaldehyde + NAD+ + H2O <=> Formate + NADH + H+ (R00604, EC 1.2.1.46). Catalysed by glutathione-independent formaldehyde dehydrogenase: fdhA (JJN09_20645).
- S-(Hydroxymethyl)glutathione => S-Formylglutathione. S-(Hydroxymethyl)glutathione + NAD+ <=> S-Formylglutathione + NADH + H+ (R06983, EC 1.1.1.284). Catalysed by S-(hydroxymethyl)glutathione dehydrogenase / alcohol dehydrogenase: JJN09_01735.
- S-Formylglutathione => Formate. S-Formylglutathione + H2O <=> Formate + Glutathione (R00527, EC 3.1.2.12). Catalysed by S-formylglutathione hydrolase: fghA (JJN09_01730).
- 5,6,7,8-Tetrahydromethanopterin + Formaldehyde => 5,10-Methylenetetrahydromethanopterin. 5,6,7,8-Tetrahydromethanopterin + Formaldehyde <=> 5,10-Methylenetetrahydromethanopterin + H2O (R08058, EC 4.2.1.147). Catalysed by 5,6,7,8-tetrahydromethanopterin hydro-lyase: fae (JJN09_07685).

Modules complete in this genome
- Serine biosynthesis, glycerate-3P => serine (M00020)
